Gut microbiome atlas model msp_0076: Valine, leucine and isoleucine degradation
Organism: Blautia wexlerae (metagenomic species pangenome msp_0076)
6 reactions.
The model file names no subsystems; reactions are grouped by the subsystem or pathway that their identifiers have in BiGG, VMH, KEGG or MetaCyc, so a group may be only a fragment of its pathway.

1. Propanoyl-CoA:acetyl-CoA C-acyltransferase, EC 2.3.1.16
   CoA + 2-Methylacetoacetyl-CoA -> Acetyl-CoA + Propionyl-CoA  (cytosol)

2. Propanoyl-CoA:carbon-dioxide ligase (ADP-forming), EC 6.4.1.3
   ATP + Propionyl-CoA + H2CO3 -> ADP + Phosphate + H+ + D-methylmalonyl-CoA  (cytosol)

3. L-Leucine:2-oxoglutarate aminotransferase, EC 2.6.1.42, 2.6.1.6, 2.6.1.67
   2-Oxoglutarate + L-Leucine <-> L-Glutamate + 4MOP  (cytosol)

4. L-Valine:2-oxoglutarate aminotransferase, EC 2.6.1.42, 2.6.1.6
   2-Oxoglutarate + L-Valine <-> L-Glutamate + 3-Methyl-2-oxobutanoate  (cytosol)

5. L-Isoleucine:2-oxoglutarate aminotransferase, EC 2.6.1.42
   2-Oxoglutarate + L-Isoleucine <-> L-Glutamate + 3MOP  (cytosol)

6. (S)-Methylmalonate semialdehyde:NAD+ oxidoreductase, EC 1.2.1.3
   H2O + NAD + 3-Oxo-2-methylpropanoate -> NADH + 2 H+ + Methylmalonate  (cytosol)